cvulgaris_SEED_model (BioSystemsUM/merlinv4_paper): Cysteine and methionine metabolism
Organism: an organism or community that the file does not name
25 reactions and 21 genes.
The model file names no subsystems; reactions are grouped by the subsystem or pathway that their identifiers have in BiGG, VMH, KEGG or MetaCyc, so a group may be only a fragment of its pathway.

1. ATP L methionine S adenosyltransferase n0 (rxn00126_n0), EC 2.5.1.6
   H2O + ATP + L-Methionine → Phosphate + PPi + S-Adenosyl-L-methionine + H+  (nucleus_0)
   Genes: maker_Scaffold_724-augustus-gene-0.109-mRNA-1

2. acetyl CoA L serine O acetyltransferase (rxn00423_c0), EC 2.3.1.30
   Acetyl-CoA + L-Serine → CoA + O-Acetyl-L-serine  (cytosol_0)
   Genes: maker_Scaffold_807-snap-gene-0.116-mRNA-1 or maker_Scaffold_1599-augustus-gene-0.12-mRNA-1 or maker_Scaffold_234-augustus-gene-0.185-mRNA-1

3. O3 acetyl L serine hydrogen sulfide 2 amino 2 carboxyethyltransferase (rxn00649_c0), EC 2.5.1.47, 2.5.1.65
   H2S + O-Acetyl-L-serine ⇌ Acetate + L-Cysteine  (cytosol_0)
   Genes: maker_Scaffold_338-augustus-gene-0.67-mRNA-1 or maker_Scaffold_1404-augustus-gene-0.24-mRNA-1 or maker_Scaffold_86-augustus-gene-0.117-mRNA-1

4. O-Acetyl-L-homoserine succinate-lyase (adding cysteine) (rxn02302_c0), EC 2.5.1.48
   L-Cysteine + O-Acetyl-L-homoserine ⇌ Acetate + H+ + Cystathionine  (cytosol_0)
   Genes: unknown gene

5. acetyl CoA L serine O acetyltransferase d0 (rxn00423_d0), EC 2.3.1.30
   Acetyl-CoA + L-Serine → CoA + O-Acetyl-L-serine  (stroma_0)
   Genes: maker_Scaffold_234-augustus-gene-0.185-mRNA-1 or maker_Scaffold_1599-augustus-gene-0.12-mRNA-1 or maker_Scaffold_807-snap-gene-0.116-mRNA-1

6. O3 acetyl L serine hydrogen sulfide 2 amino 2 carboxyethyltransferase d0 (rxn00649_d0), EC 2.5.1.47, 2.5.1.65
   H2S + O-Acetyl-L-serine ⇌ Acetate + L-Cysteine  (stroma_0)
   Genes: maker_Scaffold_86-augustus-gene-0.117-mRNA-1 or maker_Scaffold_1404-augustus-gene-0.24-mRNA-1 or maker_Scaffold_338-augustus-gene-0.67-mRNA-1

7. acetyl CoA L serine O acetyltransferase m0 (rxn00423_m0), EC 2.3.1.30
   Acetyl-CoA + L-Serine → CoA + O-Acetyl-L-serine  (mitochondria_0)
   Genes: maker_Scaffold_807-snap-gene-0.116-mRNA-1 or maker_Scaffold_1599-augustus-gene-0.12-mRNA-1 or maker_Scaffold_234-augustus-gene-0.185-mRNA-1

8. O3 acetyl L serine hydrogen sulfide 2 amino 2 carboxyethyltransferase m0 (rxn00649_m0), EC 2.5.1.47, 2.5.1.65
   H2S + O-Acetyl-L-serine ⇌ Acetate + L-Cysteine  (mitochondria_0)
   Genes: maker_Scaffold_1404-augustus-gene-0.24-mRNA-1 or maker_Scaffold_338-augustus-gene-0.67-mRNA-1 or maker_Scaffold_86-augustus-gene-0.117-mRNA-1

9. 5-Methyltetrahydrofolate:L-homocysteine S-methyltransferase (rxn00693_x0), EC 2.1.1.13
   Homocysteine + 5-Methyltetrahydrofolate ⇌ L-Methionine + Tetrahydrofolate  (peroxisome_0)
   Genes: maker_Scaffold_1412-augustus-gene-0.67-mRNA-1

10. 1 2 dihydroxy 5 methylthiopent 1 en 3 one oxygen oxidoreductase formate forming (rxn05092_c0), EC 1.13.11.54
   O2 + 1,2-dihydroxy-3-keto-5-methylthiopentene → Formate + 2 H+ + 4-methylthio 2-oxobutyrate  (cytosol_0)
   Genes: maker_Scaffold_1114-augustus-gene-0.43-mRNA-1 or maker_Scaffold_992-snap-gene-0.158-mRNA-1

11. S-Methyl-5-thio-D-ribulose-1-phosphate hydro-lyase (rxn05104_d0), EC 4.2.1.109
   methylthioribulose-1-phosphate → H2O + 2,3-diketo5-methylthio-1-phosphopentane  (stroma_0)
   Genes: maker_Scaffold_127-snap-gene-0.84-mRNA-1

12. 2 3 diketo 5 methylthiopentyl 1 phosphate keto enol isomerase d0 (rxn05105_d0), EC 3.1.3.77, 5.3.2.5
   2-Hydroxy-3-keto-5-methylthiopentenyl-1-phosphate → 2,3-diketo5-methylthio-1-phosphopentane  (stroma_0)
   Genes: maker_Scaffold_127-snap-gene-0.84-mRNA-1

13. 2 hydroxy 5 methylthio 3 oxopent 1 enyl phosphate phosphohydrolase d0 (rxn05106_d0), EC 3.1.3.77, 3.1.3.87
   H2O + 2-Hydroxy-3-keto-5-methylthiopentenyl-1-phosphate ⇌ Phosphate + 1,2-dihydroxy-3-keto-5-methylthiopentene  (stroma_0)
   Genes: maker_Scaffold_127-snap-gene-0.84-mRNA-1

14. L cystathionine L homocysteine lyase deaminating pyruvate forming d0 (rxn15166_d0), EC 4.4.1.8
   H2O + (2R)-2-azaniumyl-4-{[(2R)-2-azaniumyl-2-carboxylatoethyl]sulfanyl}butanoate → NH3 + Pyruvate + Homocysteine  (stroma_0)
   Genes: maker_Scaffold_875-augustus-gene-0.232-mRNA-1

15. 5-Methyltetrahydrofolate:L-homocysteine S-methyltransferase (rxn00693_d0), EC 2.1.1.13
   Homocysteine + 5-Methyltetrahydrofolate ⇌ L-Methionine + Tetrahydrofolate  (stroma_0)
   Genes: maker_Scaffold_1412-augustus-gene-0.67-mRNA-1

16. ATP L methionine S adenosyltransferase (rxn00126_c0), EC 2.5.1.6
   H2O + ATP + L-Methionine → Phosphate + PPi + S-Adenosyl-L-methionine + H+  (cytosol_0)
   Genes: maker_Scaffold_724-augustus-gene-0.109-mRNA-1

17. S adenosyl L methionine methylthioadenosine lyase 1 aminocyclopropane 1 carboxylate forming (rxn00128_c0), EC 4.4.1.14
   S-Adenosyl-L-methionine ⇌ H+ + 5-Methylthioadenosine + 1-Aminocyclopropane-1-carboxylate  (cytosol_0)
   Genes: unknown gene

18. Methylthioadenosine methylthioribohydrolase (rxn01021_c0), EC 3.2.2.16, 3.2.2.9
   H2O + 5-Methylthioadenosine ⇌ Adenine + 5-Methylthio-D-ribose  (cytosol_0)
   Genes: maker_Scaffold_64-augustus-gene-0.273-mRNA-1 or genemark_Scaffold_1836-abinit-gene-0.9-mRNA-1

19. ATP:S5-methyl-5-thio-D-ribose 1-phosphotransferase (rxn02894_c0), EC 2.7.1.100
   ATP + 5-Methylthio-D-ribose → ADP + H+ + methylthioribose-1-phosphate  (cytosol_0)
   Genes: unknown gene

20. 5-Methylthio-5-deoxy-D-ribose-1-phosphate ketol-isomerase (rxn03057_c0), EC 5.3.1.23
   methylthioribose-1-phosphate ⇌ methylthioribulose-1-phosphate  (cytosol_0)
   Genes: maker_Scaffold_571-snap-gene-0.87-mRNA-1 or genemark_Scaffold_875-abinit-gene-0.66-mRNA-1

21. S-Methyl-5-thio-D-ribulose-1-phosphate hydro-lyase (rxn05104_c0), EC 4.2.1.109
   methylthioribulose-1-phosphate → H2O + 2,3-diketo5-methylthio-1-phosphopentane  (cytosol_0)
   Genes: maker_Scaffold_127-snap-gene-0.84-mRNA-1

22. S-Adenosyl-L-methionine:L-homocysteine S-methyltransferase (rxn00452_c0), EC 2.1.1.10
   S-Adenosyl-L-methionine + Homocysteine → S-Adenosyl-homocysteine + L-Methionine + H+  (cytosol_0)
   Genes: unknown gene

23. S-Adenosyl-L-homocysteine hydrolase (rxn00141_c0), EC 3.3.1.1
   H2O + S-Adenosyl-homocysteine ⇌ Homocysteine + Adenosine  (cytosol_0)
   Genes: maker_Scaffold_1239-augustus-gene-0.42-mRNA-1 or maker_Scaffold_1285-augustus-gene-0.14-mRNA-1

24. 5-Methyltetrahydrofolate:L-homocysteine S-methyltransferase (rxn00693_c0), EC 2.1.1.13
   Homocysteine + 5-Methyltetrahydrofolate ⇌ L-Methionine + Tetrahydrofolate  (cytosol_0)
   Genes: maker_Scaffold_1412-augustus-gene-0.67-mRNA-1

25. L methionine methanethiol lyase deaminating2 oxobutanoate forming (rxn00456_c0), EC 4.4.1.11
   H2O + L-Methionine → NH3 + 2-Oxobutyrate + MTTL  (cytosol_0)
   Genes: augustus_masked_Scaffold_875-abinit-gene-0.28-mRNA-1 or maker_Scaffold_439-snap-gene-0.203-mRNA-1 or genemark_Scaffold_635-abinit-gene-0.26-mRNA-1

Genes: maker_Scaffold_724-augustus-gene-0.109-mRNA-1, maker_Scaffold_1239-augustus-gene-0.42-mRNA-1, maker_Scaffold_1285-augustus-gene-0.14-mRNA-1, maker_Scaffold_807-snap-gene-0.116-mRNA-1, maker_Scaffold_1599-augustus-gene-0.12-mRNA-1, maker_Scaffold_234-augustus-gene-0.185-mRNA-1, augustus_masked_Scaffold_875-abinit-gene-0.28-mRNA-1, maker_Scaffold_439-snap-gene-0.203-mRNA-1, genemark_Scaffold_635-abinit-gene-0.26-mRNA-1, maker_Scaffold_338-augustus-gene-0.67-mRNA-1, maker_Scaffold_1404-augustus-gene-0.24-mRNA-1, maker_Scaffold_86-augustus-gene-0.117-mRNA-1, maker_Scaffold_1412-augustus-gene-0.67-mRNA-1, maker_Scaffold_64-augustus-gene-0.273-mRNA-1, genemark_Scaffold_1836-abinit-gene-0.9-mRNA-1, maker_Scaffold_571-snap-gene-0.87-mRNA-1, genemark_Scaffold_875-abinit-gene-0.66-mRNA-1, maker_Scaffold_1114-augustus-gene-0.43-mRNA-1, maker_Scaffold_992-snap-gene-0.158-mRNA-1, maker_Scaffold_127-snap-gene-0.84-mRNA-1, maker_Scaffold_875-augustus-gene-0.232-mRNA-1